Histidine Metabolism in an organism or community that the file does not name
Subsystem of target_model_Cluster03_t1pks (kaist-sbml/gem), a genome-scale metabolic model of an organism or community that the file does not name. It holds 13 reactions and 18 genes.

1. phosphoribosylpyrophosphate synthetase (PRPPS), EC 2.7.6.1
   ATP + alpha-D-Ribose 5-phosphate <-> AMP + H+ + 5-Phospho-alpha-D-ribose 1-diphosphate  (cytoplasm)
   Genes: SAP1_RS38355 or SAP1_RS18470

2. ATP phosphoribosyltransferase (ATPPRT), EC 2.4.2.17
   5-Phospho-alpha-D-ribose 1-diphosphate + ATP -> 1-(5-Phosphoribosyl)-ATP + Diphosphate  (cytoplasm)
   Genes: SAP1_RS35585

3. phosphoribosyl-ATP pyrophosphatase (PRATPP), EC 3.6.1.31
   H2O + 1-(5-Phosphoribosyl)-ATP -> H+ + 1-(5-Phosphoribosyl)-AMP + Diphosphate  (cytoplasm)
   Genes: SAP1_RS35580

4. phosphoribosyl-AMP cyclohydrolase (PRAMPC), EC 3.5.4.19
   H2O + 1-(5-Phosphoribosyl)-AMP -> 1-(5-Phosphoribosyl)-5-[(5-phosphoribosylamino)methylideneamino]imidazole-4-carboxamide  (cytoplasm)
   Genes: SAP1_RS31855

5. 1-(5-phosphoribosyl)-5-[(5-phosphoribosylamino)methylideneamino)imidazole-4-carboxamide isomerase (irreversible) (PRMICIi)
   1-(5-Phosphoribosyl)-5-[(5-phosphoribosylamino)methylideneamino]imidazole-4-carboxamide -> 5-[(5-phospho-1-deoxyribulos-1-ylamino)methylideneamino]-1-(5-phosphoribosyl)imidazole-4-carboxamide  (cytoplasm)
   Genes: SAP1_RS31795

6. Imidazole-glycerol-3-phosphate synthase (IG3PS), EC 2.4.2.-, 4.1.3.-, 4.3.2.
   5-[(5-phospho-1-deoxyribulos-1-ylamino)methylideneamino]-1-(5-phosphoribosyl)imidazole-4-carboxamide + L-Glutamine -> H+ + L-Glutamate + 5-Amino-1-(5-Phospho-D-ribosyl)imidazole-4-carboxamide + D-erythro-1-(Imidazol-4-yl)glycerol 3-phosphate  (cytoplasm)
   Genes: SAP1_RS31805 and SAP1_RS31790

7. imidazoleglycerol-phosphate dehydratase (IGPDH), EC 4.2.1.19
   D-erythro-1-(Imidazol-4-yl)glycerol 3-phosphate -> H2O + 3-(Imidazol-4-yl)-2-oxopropyl phosphate  (cytoplasm)
   Genes: SAP1_RS31780

8. histidinol-phosphate transaminase (HSTPT), EC 2.6.1.9
   L-Glutamate + 3-(Imidazol-4-yl)-2-oxopropyl phosphate -> 2-Oxoglutarate + L-Histidinol phosphate  (cytoplasm)
   Genes: SAP1_RS33020 or SAP1_RS07370 or SAP1_RS22110 or SAP1_RS31775

9. histidinol-phosphatase (HISTP), EC 3.1.3.15
   H2O + L-Histidinol phosphate -> L-Histidinol + Phosphate  (cytoplasm)
   Genes: SAP1_RS15885

10. histidinol dehydrogenase (HISTD), EC 1.1.1.23
   2 Nicotinamide adenine dinucleotide + H2O + L-Histidinol -> L-Histidine + 3 H+ + 2 Nicotinamide adenine dinucleotide - reduced  (cytoplasm)
   Genes: SAP1_RS31770

11. histidase (HISD)
   L-Histidine -> Ammonium + Urocanate  (cytoplasm)
   Genes: SAP1_RS17275

12. urocanase (URCN), EC 4.2.1.49
   Urocanate + H2O -> 4-Imidazolone-5-propanoate  (cytoplasm)
   Genes: SAP1_RS18130

13. imidazolonepropionase (IZPN), EC 3.5.2, 3.5.2.7
   H2O + 4-Imidazolone-5-propanoate -> H+ + N-Formimidoyl-L-glutamate  (cytoplasm)
   Genes: SAP1_RS18115

Genes: SAP1_RS35585, SAP1_RS17275, SAP1_RS31770, SAP1_RS15885, SAP1_RS33020, SAP1_RS07370, SAP1_RS22110, SAP1_RS31775, SAP1_RS31805, SAP1_RS31790, SAP1_RS31780, SAP1_RS18115, SAP1_RS31855, SAP1_RS35580, SAP1_RS31795, SAP1_RS38355, SAP1_RS18470, SAP1_RS18130